Naphthalene degradation in Lactiplantibacillus plantarum
Subsystem of Lactobacillus plantarum strain RI-190 (Tjmoutinho/Lactobacillus), a genome-scale metabolic model of Lactiplantibacillus plantarum. It holds 7 reactions and 5 genes.
The model file names no subsystems; reactions are grouped by the subsystem or pathway that their identifiers have in BiGG, VMH, KEGG or MetaCyc, so a group may be only a fragment of its pathway.

1. rxn04723 (rxn04723_c), EC 1.2.1.-
   H2O + NAD + 3-Methylsalicylaldehyde <-> NADH + 2 H+ + 3-Methylsalicylate  (cytosol)
   Genes: 1590_._361_._peg_._1684

2. (2-naphthyl)methanol:NAD+ oxidoreductase (rxn04736_c), EC 1.1.1.1
   NAD + (2-Naphthyl)methanol <-> NADH + H+ + 2-Naphthaldehyde  (cytosol)
   Genes: 1590_._361_._peg_._1472 or 1590_._361_._peg_._1551 or 1590_._361_._peg_._1814 or 1590_._361_._peg_._2603

3. rxn04737 (rxn04737_c), EC 1.2.1.-
   H2O + NAD + 2-Naphthaldehyde <-> NADH + 2 H+ + 2-Naphthoic acid  (cytosol)
   Genes: 1590_._361_._peg_._1684

4. salicylaldehyde:NAD+ oxidoreductase (rxn02107_c), EC 1.2.1.-, 1.2.1.65
   H2O + NAD + Salicylaldehyde <-> NADH + 2 H+ + SALC  (cytosol)
   Genes: 1590_._361_._peg_._1684

5. 1-hydroxymethylnaphthalene:NAD+ oxidoreductase (rxn04726_c), EC 1.1.1.1
   NAD + 1-Naphthalenemethanol <-> NADH + H+ + 1-Naphthaldehyde  (cytosol)
   Genes: 1590_._361_._peg_._1472 or 1590_._361_._peg_._1551 or 1590_._361_._peg_._1814 or 1590_._361_._peg_._2603

6. rxn04727 (rxn04727_c), EC 1.2.1.-
   H2O + NAD + 1-Naphthaldehyde <-> NADH + 2 H+ + 1-Naphthoic acid  (cytosol)
   Genes: 1590_._361_._peg_._1684

7. rxn04744 (rxn04744_c), EC 1.2.1.-
   H2O + NAD + 4-Hydroxymethylsalicylaldehyde <-> NADH + 2 H+ + 4-Hydroxymethylsalicylate  (cytosol)
   Genes: 1590_._361_._peg_._1684

Genes: 1590_._361_._peg_._1684, 1590_._361_._peg_._1472, 1590_._361_._peg_._1551, 1590_._361_._peg_._1814, 1590_._361_._peg_._2603